A KEGG organism pathway
Organism: Haemophilus influenzae PittGG (nontypeable) (Prokaryotes > Bacteria > other Gammaproteobacteria > Haemophilus)
Projected from a reference pathway through KEGG orthologs, so not all of it need apply to this organism.
Only part of this genome's gene assignments is listed here.

## Interactions and regulation (reference wiring, genes placed by orthology)
- Key: -> activation, -| inhibition, => induced expression, =| repressed expression, --- binding, -+- dissociation, ..> indirect effect, -/- lost interaction, ... state change.
- CGSHiGG_04700 [iscS] -> CGSHiGG_03840 [tusA]/CGSHiGG_06920 [tusA]
- CGSHiGG_03840 [tusA]/CGSHiGG_06920 [tusA] -> CGSHiGG_06155 [tusD]
- CGSHiGG_06155 [tusD] -> CGSHiGG_00525 [tusE]
- CGSHiGG_00525 [tusE] -> CGSHiGG_03465 [mnmA] (binding/association)
- moaD --- CGSHiGG_01130 [moeB]/CGSHiGG_03925 [moeB]
- moaD -> CGSHiGG_02100 [MOCS2B]
- CGSHiGG_04700 [iscS] -> CGSHiGG_01130 [moeB]/CGSHiGG_03925 [moeB]
- CGSHiGG_04700 [iscS] -> CGSHiGG_01065 [thiI]

## Genes
- CGSHiGG_03465: tRNA (5-methylaminomethyl-2-thiouridylate)-methyltransferase [K00566; EC 2.8.1.13]
- CGSHiGG_01065: thiamine biosynthesis protein ThiI [K03151; EC 2.8.1.4]
- CGSHiGG_02100: putative solute/DNA competence effector [K03635; EC 2.8.1.12]
- moaD (CGSHiGG_02105): sulfur-carrier protein [K03636]
- moaC (CGSHiGG_02110): molybdenum cofactor biosynthesis protein C [K03637; EC 4.6.1.17]
- CGSHiGG_02115: molybdenum cofactor biosynthesis protein A [K03639; EC 4.1.99.22]
- CGSHiGG_04480: molybdenum cofactor biosynthesis protein [K03831; EC 2.7.7.75]
- CGSHiGG_03840: hypothetical protein [K04085; EC 2.8.1.-]
- CGSHiGG_06920: hypothetical protein [K04085; EC 2.8.1.-]
- CGSHiGG_04700: hypothetical protein [K04487; EC 2.8.1.7]
- CGSHiGG_06155: hypothetical protein [K07235; EC 2.8.1.-]
- CGSHiGG_06170: uncharacterized conserved protein involved in oxidation of intracellular sulfur [K07237]
- CGSHiGG_00525: predicted dissimilatory sulfite reductase, desulfoviridin, gamma subunit [K11179; EC 2.8.1.-]
- CGSHiGG_01130: molybdopterin biosynthesis protein MoeB [K21029; EC 2.7.7.80]
- CGSHiGG_03925: hypothetical protein [K21029; EC 2.7.7.80]

This pathway is Sulfur relay system - Haemophilus influenzae PittGG (nontypeable).
KEGG pathway hiq04122
Class: Genetic Information Processing > Folding, sorting and degradation
